One subsystem of iCN718 strain model 470.3044, a genome-scale metabolic model of Acinetobacter baumannii strain 470.3044: 9 reactions and 8 genes.

reaction | equation | compartment | EC | gene rule | PMID
Thiaminase | H2O + Thiamin <=> 4-Amino-5-hydroxymethyl-2-methylpyrimidine + 4-Methyl-5-(2-hydroxyethyl)-thiazole + H+ | cytosol | 3.5.99.2 | ABAYE0200 | -
Hydroxymethylpyrimidine kinase (ATP) | 4-Amino-5-hydroxymethyl-2-methylpyrimidine + ATP C10H12N5O13P3 => 4-Amino-2-methyl-5-phosphomethylpyrimidine + ADP C10H12N5O10P2 + H+ | cytosol | 2.7.1.49 | ABAYE2989 | -
Phosphomethylpyrimidine kinase | 4-Amino-2-methyl-5-phosphomethylpyrimidine + ATP C10H12N5O13P3 => 2-Methyl-4-amino-5-hydroxymethylpyrimidine diphosphate + ADP C10H12N5O10P2 | cytosol | 2.7.4.7 | ABAYE2989 | -
Thiamine-phosphate diphosphorylase | 2-Methyl-4-amino-5-hydroxymethylpyrimidine diphosphate + 4-Methyl-5-(2-phosphoethyl)-thiazole + H+ => Diphosphate + Thiamin monophosphate | cytosol | 2.5.1.3 | ABAYE1010 | -
Thiamine-phosphate kinase | ATP C10H12N5O13P3 + Thiamin monophosphate => ADP C10H12N5O10P2 + Thiamine diphosphate | cytosol | 2.7.4.16 | ABAYE0093 | -
Thiamin pyrophosphatase | H2O + Thiamine diphosphate <=> H+ + Phosphate + Thiamin monophosphate | cytosol | 3.6.1, 3.6.1.-, 3.6.1.15 | ABAYE3296 | -
Hydroxyethylthiazole kinase | 4-Methyl-5-(2-hydroxyethyl)-thiazole + ATP C10H12N5O13P3 <=> 4-Methyl-5-(2-phosphoethyl)-thiazole + ADP C10H12N5O10P2 + H+ | cytosol | 2.7.1.50 | ABAYE1466 | -
TBT | 5-amino-1-(5-phospho-D-ribosyl)imidazole => 4-Amino-5-hydroxymethyl-2-methylpyrimidine | cytosol | - | ABAYE3518 | -
DAAO | Glycine <=> Iminoglycine | cytosol | - | ABAYE2910 | -

Subsystem: Thiamine metabolism